Cholesterol metabolism in Acinetobacter baumannii Naval 18
Subsystem of AGORA2 Acinetobacter baumannii Naval 18, a genome-scale metabolic model of Acinetobacter baumannii Naval 18, version 2.01. It holds 3 reactions and 2 genes.

- Dimethylallyl diphosphate + Isopentenyl diphosphate -> Geranyl diphosphate + Diphosphate in the cytosol. Dimethylallyltranstransferase (EC 2.5.1.1), encoded by Acinetobacter_baumannii_Naval_18__.RAST.CDS.1064 and unknown genes.
- Geranyl diphosphate + Isopentenyl diphosphate -> Farnesyl diphosphate + Diphosphate in the cytosol. Geranyltranstransferase (EC 2.5.1.10), encoded by Acinetobacter_baumannii_Naval_18__.RAST.CDS.1064 and unknown genes.
- Farnesyl diphosphate + Isopentenyl diphosphate -> Diphosphate + trans,trans,cis-Geranylgeranyl diphosphate in the cytosol. Farnesyltranstransferase (Trans, Trans, Cis-Geranylgeranyl Diphosphate-Generating) (EC 2.5.1.-), encoded by Acinetobacter_baumannii_Naval_18__.RAST.CDS.2167.